beta-Alanine metabolism in Yersinia pseudotuberculosis serotype I (strain IP32953)
Subsystem of Path2Models BMID000000141661, a genome-scale metabolic model of Yersinia pseudotuberculosis serotype I (strain IP32953). It holds 10 reactions and 8 genes.
The model assigns no subsystems; reactions are grouped by the KEGG pathway of their KEGG reaction, so a group may be only a fragment of its pathway. Arrows are two-way because the pipeline did not curate directions.

- H2O + 4-ammoniobutanal + NAD(+) <-> 2 H(+) + NADH(2-) + 4-aminobutanoate in the intracellular. 4-aminobutanal:NAD+ 1-oxidoreductase (EC 1.2.1.-, 1.2.1.19, 1.2.1.3), encoded by YPTB2197. KEGG R02549.
- CoA + 3-oxopropanoate + NAD(+) <-> NADH(2-) + CO(2) + acetyl-CoA(4-) in the intracellular. 3-Oxopropanoate:NAD+ oxidoreductase (decarboxylating, CoA-acetylating) (EC 1.2.1.-, 1.2.1.18, 1.2.1.27), encoded by YPTB1071. KEGG R00705.
- CO(2) + acetyl-CoA(4-) + NADPH <-> CoA + 3-oxopropanoate + NADP(+) in the intracellular. 3-Oxopropanoate:NADP+ oxidoreductase (decarboxylating, CoA-acetylating) (EC 1.2.1.-, 1.2.1.18), encoded by YPTB1071. KEGG R00706.
- 3-oxopropanoate + L-glutamate <-> beta-alanine zwitterion + 2-oxoglutarate in the intracellular. beta-alanine:2-oxoglutarate aminotransferase (EC 2.6.1.19, 2.6.1.55), encoded by YPTB2810. KEGG R00908.
- H(+) + diphosphate(3-) + AMP + (R)-pantothenate <-> beta-alanine zwitterion + ATP + (R)-pantoate in the intracellular. (R)-Pantoate:beta-alanine ligase (AMP-forming) (EC 6.3.2.1), encoded by YPTB0729. KEGG R02473.
- H(+) + L-aspartate(1-) <-> CO(2) + beta-alanine zwitterion in the intracellular. L-aspartate 1-carboxy-lyase (beta-alanine-forming) (EC 4.1.1.11, 4.1.1.15), encoded by YPTB0728. KEGG R00489.
- H2O + 3-ammoniopropanal + NAD(+) <-> 2 H(+) + NADH(2-) + beta-alanine zwitterion in the intracellular. 3-aminopropanal:NAD+ oxidoreductase (EC 1.2.1.-, 1.2.1.19, 1.2.1.3, 1.2.1.5, 1.2.1.8), encoded by YPTB2197. KEGG R00904.
- 3-oxopropanoate + L-alanine zwitterion <-> beta-alanine zwitterion + pyruvate in the intracellular. L-Alanine:3-oxopropanoate aminotransferase (EC 2.6.1.18), encoded by YPTB2810. KEGG R00907.
- H(+) + 5'-S-methyl-5'-thioadenosine + spermine(4+) <-> spermidine(3+) + S-adenosylmethioninaminium in the intracellular. S-adenosylmethioninamine:spermidine 3-aminopropyltransferase (EC 2.5.1.16, 2.5.1.22), encoded by YPTB0720. KEGG R02869.
- H2O + acryloyl-CoA(4-) <-> 3-hydroxypropanoyl-CoA(4-) in the intracellular. 3-Hydroxypropionyl-CoA hydro-lyase (EC 4.2.1.116, 4.2.1.17), encoded by YPTB0267 or YPTB2636. KEGG R03045.